L-phenylalanine biosynthesis III (cytosolic, plants) in Roseicyclus elongatus
Subsystem of Roseibacterium-elongatum (paromita98/RECONSTRUCTION-OF-GENOME-SCALE-METABOLIC-MODEL), a genome-scale metabolic model of Roseicyclus elongatus. It holds 6 reactions and 2 genes.

- H+ + Pretyrosine → H2O + CO2 + L-Phenylalanine in the cytosol. L-arogenate hydro-lyase (decarboxylating; L-phenylalanine-forming) (EC 4.2.1.51), encoded by NZ_CP004372_1_630009_630830.
- 2-Oxoglutarate + L-Phenylalanine ⇌ L-Glutamate + Phenylpyruvate in the cytosol. L-Phenylalanine:2-oxoglutarate aminotransferase (EC 2.6.1.1, 2.6.1.57, 2.6.1.27), encoded by NZ_CP004372_1_1245888_1247066.
- 2-Oxoglutarate + L-Tyrosine ⇌ L-Glutamate + p-hydroxyphenylpyruvate in the cytosol. L-Tyrosine:2-oxoglutarate aminotransferase (EC 2.6.1.1), encoded by NZ_CP004372_1_1245888_1247066.
- L-Glutamate + 4-methylthio 2-oxobutyrate ⇌ 2-Oxoglutarate + L-Methionine in the cytosol. 2-keto-4-methylthiobutyrate transamination (EC 2.6.1.57), encoded by NZ_CP004372_1_1245888_1247066.
- Oxaloacetate + Pretyrosine ⇌ L-Aspartate + Prephenate in the cytosol. L-arogenate:2-oxoglutarate aminotransferase (EC 2.6.1.57), encoded by NZ_CP004372_1_1245888_1247066.
- H+ + Prephenate → H2O + CO2 + Phenylpyruvate in the cytosol. prephenate hydro-lyase (decarboxylating; phenylpyruvate-forming) (EC 4.2.1.51), encoded by NZ_CP004372_1_630009_630830.